Arachidonic acid metabolism in Acinetobacter baumannii (strain SDF)
Subsystem of Path2Models BMID000000140661, a genome-scale metabolic model of Acinetobacter baumannii (strain SDF). It holds 3 reactions and 4 genes.
The model assigns no subsystems; reactions are grouped by the KEGG pathway of their KEGG reaction, so a group may be only a fragment of its pathway. Arrows are two-way because the pipeline did not curate directions.

1. Glutathione: 15-HPETE oxidoreductase, EC 1.11.1.9
   15(S)-HPETE(1-) + 2 glutathione ⇌ glutathione disulfide(2-) + H2O + 15(S)-HETE(1-)  (intracellular)
   Genes: ABSDF0175 or ABSDF2179
   KEGG R07035

2. Glutathione: 5-HPETE oxidoreductase, EC 1.11.1.9
   2 glutathione + 5(S)-HPTE ⇌ glutathione disulfide(2-) + H2O + 5-hydroxy-6E,8Z,11Z,14Z-icosatetraenoate  (intracellular)
   Genes: ABSDF0175 or ABSDF2179
   KEGG R07034

3. (5-Glutamyl)-peptide:amino-acid 5-glutamyltransferase, EC 2.3.2.2
   H(+) + an L-amino acid + leukotriene C4 ⇌ 5-L-glutamyl amino acid + leukotriene D4  (intracellular)
   Genes: ABSDF2518 or MetaCyc_GCL9_3108_MONOMER
   KEGG R03867

Genes: ABSDF0175, ABSDF2179, ABSDF2518, MetaCyc_GCL9_3108_MONOMER